Pathway: Mismatch repair - Salmonella enterica subsp. enterica serovar Bovismorbificans
KEGG pathway senb03430
Organism: Salmonella enterica subsp. enterica serovar Bovismorbificans (Prokaryotes > Bacteria > Enterobacteria > Salmonella)
Genes are placed on KEGG's reference pathway by orthology. The organism may not use every step.
Class: Genetic Information Processing > Replication and repair

DNA mismatch repair (MMR) is a highly conserved biological pathway that plays a key role in maintaining genomic stability. MMR corrects DNA mismatches generated during DNA replication, thereby preventing mutations from becoming permanent in dividing cells. MMR also suppresses homologous recombination and was recently shown to play a role in DNA damage signaling. Defects in MMR are associated with genome-wide instability, predisposition to certain types of cancer including HNPCC, resistance to certain chemotherapeutic agents, and abnormalities in meiosis and sterility in mammalian systems. The Escherichia coli MMR pathway has been extensively studied and is well characterized. In E. coli, the mismatch-activated MutS-MutL-ATP complex licenses MutH to incise the nearest unmethylated GATC sequence. UvrD and an exonuclease generate a gap. This gap is filled by pol III and DNA ligase. The GATC sites are then methylated by Dam. Several human MMR proteins have been identified based on their homology to E. coli MMR proteins. These include human homologs of MutS and MutL. Although E. coli MutS and MutL proteins are homodimers, human MutS and MutL homologs are heterodimers. The role of hemimethylated dGATC sites as a signal for strand discrimination is not conserved from E. coli to human. Human MMR is presumed to be nick-directed in vivo, and is thought to discriminate daughter and template strands using a strand-specific nick.

Genes
* BN855_29520: DNA mismatch repair protein [K03555]
* mutL (BN855_44310): DNA mismatch repair protein [K03572]
* mutH (BN855_30670): methyl-directed mismatch repair protein [K03573]
* uvrD (BN855_40220): DNA helicase II [K03657; EC 5.6.2.4]
* BN855_21530: hypothetical protein [K01141; EC 3.1.11.1]
* xseA (BN855_25970): exonuclease VII, large subunit [K03601; EC 3.1.11.6]
* xseB (BN855_4210): exodeoxyribonuclease small subunit [K03602; EC 3.1.11.6]
* BN855_19610: exodeoxyribonuclease 10 [K10857; EC 3.1.11.-]
* BN855_31060: single-stranded-DNA-specific exonuclease RecJ [K07462; EC 3.1.-.-]
* ssb2 (BN855_43260): single-stranded DNA-binding protein [K03111]
* dnaE (BN855_2470): DNA polymerase III, alpha subunit [K02337; EC 2.7.7.7]
* dnaN (BN855_39260): DNA polymerase III, beta subunit [K02338; EC 2.7.7.7]
* BN855_4830: hypothetical protein [K02343; EC 2.7.7.7]
* holA (BN855_6400): DNA polymerase III, delta subunit [K02340; EC 2.7.7.7]
* holB (BN855_11610): DNA polymerase III, delta prime subunit [K02341; EC 2.7.7.7]
* dnaQ (BN855_2740): DNA polymerase III epsilon subunit [K02342; EC 2.7.7.7]
* BN855_19590: conserved domain protein [K02345; EC 2.7.7.7]
* BN855_27200: DNA polymerase III, theta subunit, putative [K02345; EC 2.7.7.7]
* holC (BN855_45540): DNA polymerase III, chi subunit [K02339; EC 2.7.7.7]
* rimI (BN855_46270): modification of 30S ribosomal subunit protein S18; acetylation of N-terminal alanine [K02344; EC 2.7.7.7]
* ligA (BN855_25110): DNA ligase, NAD-dependent [K01972; EC 6.5.1.2]
* ligA2 (BN855_38340): NAD-dependent DNA ligase [K01972; EC 6.5.1.2]
* dam (BN855_35620): DNA adenine methylase [K06223; EC 2.1.1.72]
